A KEGG organism pathway
Organism: Buchnera aphidicola USDA (Myzus persicae) (Prokaryotes > Bacteria > Enterobacteria > Buchnera)
Projected from a reference pathway through KEGG orthologs, so not all of it need apply to this organism.

## Reaction sequence 1 (genes listed for only part of it)
1. CO2 + D-Ribulose 1,5-bisphosphate => 3-Phospho-D-glycerate. Reaction R00024. No gene is listed for this step.
2. 3-Phospho-D-glycerate => 3-Phospho-D-glyceroyl phosphate. ATP + 3-Phospho-D-glycerate <=> ADP + 3-Phospho-D-glyceroyl phosphate (R01512, EC 2.7.2.3). Catalysed by phosphoglycerate kinase: pgk (BUMPUSDA_CDS00149).
3. 3-Phospho-D-glyceroyl phosphate => D-Glyceraldehyde 3-phosphate. D-Glyceraldehyde 3-phosphate + Orthophosphate + NAD+ <=> 3-Phospho-D-glyceroyl phosphate + NADH + H+ (R01061, EC 1.2.1.12). Catalysed by glyceraldehyde 3-phosphate dehydrogenase (phosphorylating): gapa (BUMPUSDA_CDS00299).
4. D-Glyceraldehyde 3-phosphate <=> Glycerone phosphate (R01015, EC 5.3.1.1). Catalysed by triosephosphate isomerase (TIM): tpia (BUMPUSDA_CDS00289).
5. D-Glyceraldehyde 3-phosphate + Glycerone phosphate => D-Fructose 1,6-bisphosphate. D-Fructose 1,6-bisphosphate <=> Glycerone phosphate + D-Glyceraldehyde 3-phosphate (R01068, EC 4.1.2.13). Catalysed by fructose-bisphosphate aldolase, class II: fba (BUMPUSDA_CDS00148).
6. D-Fructose 1,6-bisphosphate => D-Fructose 6-phosphate. Reaction R00762. No gene is listed for this step.
7. D-Fructose 6-phosphate + D-Glyceraldehyde 3-phosphate <=> D-Erythrose 4-phosphate + D-Xylulose 5-phosphate (R01067, EC 2.2.1.1). Catalysed by transketolase: tktb (BUMPUSDA_CDS00500).
8. D-Erythrose 4-phosphate + Glycerone phosphate => Sedoheptulose 1,7-bisphosphate. Sedoheptulose 1,7-bisphosphate <=> Glycerone phosphate + D-Erythrose 4-phosphate (R01829, EC 4.1.2.13). Catalysed by fructose-bisphosphate aldolase, class II: fba.
9. From the product of step 7: D-Erythrose 4-phosphate + D-Fructose 6-phosphate => Sedoheptulose 7-phosphate + D-Glyceraldehyde 3-phosphate. Sedoheptulose 7-phosphate + D-Glyceraldehyde 3-phosphate <=> D-Erythrose 4-phosphate + D-Fructose 6-phosphate (R08575, EC 2.2.1.2). Catalysed by transaldolase: tala (BUMPUSDA_CDS00501).
10. From the product of step 8: Sedoheptulose 1,7-bisphosphate => Sedoheptulose 7-phosphate. Reaction R01845. No gene is listed for this step.
11. Sedoheptulose 7-phosphate + D-Glyceraldehyde 3-phosphate <=> D-Ribose 5-phosphate + D-Xylulose 5-phosphate (R01641, EC 2.2.1.1). Catalysed by transketolase: tktb.
12. D-Ribose 5-phosphate <=> D-Ribulose 5-phosphate (R01056, EC 5.3.1.6). Catalysed by ribose 5-phosphate isomerase A: rpia (BUMPUSDA_CDS00187).
13. From the product of step 11: D-Xylulose 5-phosphate => D-Ribulose 5-phosphate. D-Ribulose 5-phosphate <=> D-Xylulose 5-phosphate (R01529, EC 5.1.3.1). Catalysed by ribulose-phosphate 3-epimerase: rpe (BUMPUSDA_CDS00066).
14. D-Ribulose 5-phosphate => D-Ribulose 1,5-bisphosphate. Reaction R01523. No gene is listed for this step.

Name of this pathway: Carbon fixation in photosynthetic organisms - Buchnera aphidicola USDA (Myzus persicae)
KEGG pathway bapu00710
Class: Metabolism > Energy metabolism
